Metabolic pathways - Leucobacter luti (part 5 of 6)
KEGG pathway llut01100
Organism: Leucobacter luti (Prokaryotes > Bacteria > Actinomycetota > Leucobacter)
The steps and any description are KEGG's general ones. This genome's genes are matched to them by orthology.

## Further reactions
- 3-Sulfino-L-alanine <=> Hypotaurine. 3-Sulfino-L-alanine <=> Hypotaurine + CO2 (R02466, EC 4.1.1.15). Catalysed by glutamate decarboxylase: K1X41_09985, K1X41_10565.
- Taurine <=> L-Cysteate. L-Cysteate <=> Taurine + CO2 (R01682, EC 4.1.1.15). Catalysed by glutamate decarboxylase: K1X41_09985, K1X41_10565.
- Taurine <=> Sulfoacetaldehyde. Taurine + 2-Oxoglutarate <=> Sulfoacetaldehyde + L-Glutamate (R01684, EC 2.6.1.55). Catalysed by taurine---2-oxoglutarate transaminase: K1X41_06745.
- Mercaptopyruvate <=> L-Cysteine. L-Cysteine + 2-Oxoglutarate <=> Mercaptopyruvate + Glutamate (R00896, EC 2.6.1.1). Catalysed by aspartate aminotransferase: K1X41_06695.
- Phosphoenolpyruvate <=> Pyruvate. Nucleoside triphosphate + Pyruvate <=> NDP + Phosphoenolpyruvate (R02320, EC 2.7.1.40). Catalysed by pyruvate kinase: pyk.
- 2-Oxoglutarate <=> Succinyl-CoA. 2-Oxoglutarate + CoA + NAD+ <=> Succinyl-CoA + CO2 + NADH + H+ (R08549, EC 1.2.1.105). Catalysed by dihydrolipoyl dehydrogenase: lpdA; multifunctional 2-oxoglutarate metabolism enzyme: K1X41_04735.
- D-Glutamate <=> D-Glutamine. D-Glutamine + H2O <=> D-Glutamate + Ammonia (R01579, EC 3.5.1.2). Catalysed by glutaminase: glsA, K1X41_03390; phosphoribosylformylglycinamidine synthase subunit PurQ / glutaminase: purQ.
- Succinate semialdehyde <=> 2,4-Dihydroxyhept-2-enedioate. Succinate semialdehyde + Pyruvate <=> 2,4-Dihydroxyhept-2-enedioate (R01647, EC 4.1.2.52). Catalysed by 4-hydroxy-2-oxoheptanedioate aldolase: K1X41_09390, K1X41_09590.
- 2-Hydroxy-6-oxoocta-2,4,7-trienoate <=> 3-Vinylcatechol. 3-Vinylcatechol + Oxygen <=> 2-Hydroxy-6-oxoocta-2,4,7-trienoate (R05404, EC 1.13.11.2). Catalysed by catechol 2,3-dioxygenase: K1X41_05605, K1X41_11350.
- 2-Methylprop-2-enoyl-CoA <=> (S)-3-Hydroxyisobutyryl-CoA. 2-Methylprop-2-enoyl-CoA + H2O <=> (S)-3-Hydroxyisobutyryl-CoA (R04224, EC 4.2.1.17). Catalysed by enoyl-CoA hydratase: K1X41_03725.
- (S)-3-Hydroxyisobutyrate <=> (S)-Methylmalonate semialdehyde. (S)-3-Hydroxyisobutyrate + NAD+ <=> (S)-Methylmalonate semialdehyde + NADH + H+ (R05066, EC 1.1.1.31). Catalysed by 3-hydroxyisobutyrate dehydrogenase: K1X41_04040.
- (S)-Methylmalonate semialdehyde <=> Propanoyl-CoA. (S)-Methylmalonate semialdehyde + CoA + NAD+ <=> Propanoyl-CoA + CO2 + NADH + H+ (R00935, EC 1.2.1.27). Catalysed by malonate-semialdehyde dehydrogenase (acetylating) / methylmalonate-semialdehyde dehydrogenase: K1X41_06750, K1X41_09295.
- (S)-Methylmalonate semialdehyde <=> Methylmalonate. (S)-Methylmalonate semialdehyde + NAD+ + H2O <=> Methylmalonate + NADH + H+ (R03869, EC 1.2.1.3). Catalysed by aldehyde dehydrogenase (NAD+): K1X41_06250.
- (S)-Methylmalonate semialdehyde <=> L-3-Aminoisobutanoate. L-3-Aminoisobutanoate + 2-Oxoglutarate <=> (S)-Methylmalonate semialdehyde + L-Glutamate (R04188, EC 2.6.1.22). Catalysed by 4-aminobutyrate aminotransferase / (S)-3-amino-2-methylpropionate transaminase / 5-aminovalerate transaminase: gabT, K1X41_14080.
- 2-Methylpropanoyl-CoA <=> [Dihydrolipoyllysine-residue (2-methylpropanoyl)transferase] S-(2-methylpropanoyl)dihydrolipoyllysine. 2-Methylpropanoyl-CoA + Enzyme N6-(dihydrolipoyl)lysine <=> CoA + [Dihydrolipoyllysine-residue (2-methylpropanoyl)transferase] S-(2-methylpropanoyl)dihydrolipoyllysine (R02662, EC 2.3.1.168). Catalysed by 2-oxoisovalerate dehydrogenase E2 component (dihydrolipoyl transacylase): K1X41_05010, K1X41_09250.
- 2-Phenylacetamide <=> Phenylacetic acid. 2-Phenylacetamide + H2O <=> Phenylacetic acid + Ammonia (R02540, EC 3.5.1.4). Catalysed by amidase: K1X41_10870, K1X41_14245.
- 3-Fumarylpyruvate <=> Fumarate + Pyruvate. 3-Fumarylpyruvate + H2O <=> Fumarate + Pyruvate (R01085, EC 3.7.1.5). Catalysed by acylpyruvate hydrolase: K1X41_12250.
- Itaconate <=> Itaconyl-CoA. ATP + Itaconate + CoA <=> ADP + Orthophosphate + Itaconyl-CoA (R02404, EC 6.2.1.5). Catalysed by succinyl-CoA synthetase alpha subunit: sucD; succinyl-CoA synthetase beta subunit: sucC.
- 2-Deoxy-5-keto-D-gluconic acid 6-phosphate <=> 2-Deoxy-5-keto-D-gluconic acid. 2-Deoxy-5-keto-D-gluconic acid + ATP <=> 2-Deoxy-5-keto-D-gluconic acid 6-phosphate + ADP (R05661, EC 2.7.1.92). Catalysed by 5-dehydro-2-deoxygluconokinase: iolC (K1X41_09285).
- D-Fructose 6-phosphate <=> D-Fructose 1,6-bisphosphate. Diphosphate + D-Fructose 6-phosphate <=> Orthophosphate + D-Fructose 1,6-bisphosphate (R00764, EC 2.7.1.90). Catalysed by ATP-dependent phosphofructokinase / diphosphate-dependent phosphofructokinase: K1X41_06270.
- GTP <=> Guanosine 3'-diphosphate 5'-triphosphate. ATP + GTP <=> AMP + Guanosine 3'-diphosphate 5'-triphosphate (R00429, EC 2.7.6.5). Catalysed by GTP diphosphokinase / guanosine-3',5'-bis(diphosphate) 3'-diphosphatase: K1X41_00820; GTP pyrophosphokinase: K1X41_13285.
- Guanosine 3'-diphosphate 5'-triphosphate <=> Guanosine 3',5'-bis(diphosphate). Guanosine 3'-diphosphate 5'-triphosphate + H2O <=> Guanosine 3',5'-bis(diphosphate) + Orthophosphate (R03409, EC 3.6.1.11, 3.6.1.40). Catalysed by exopolyphosphatase / guanosine-5'-triphosphate,3'-diphosphate pyrophosphatase: K1X41_14780.
- Guanosine 3',5'-bis(diphosphate) <=> GDP. Guanosine 3',5'-bis(diphosphate) + H2O <=> GDP + Diphosphate (R00336, EC 3.1.7.2). Catalysed by GTP diphosphokinase / guanosine-3',5'-bis(diphosphate) 3'-diphosphatase: K1X41_00820.
- GDP <=> GTP. GTP + Pyruvate <=> GDP + Phosphoenolpyruvate (R00430, EC 2.7.1.40). Catalysed by pyruvate kinase: pyk.
- Guanine <=> GMP. GMP + Diphosphate <=> Guanine + 5-Phospho-alpha-D-ribose 1-diphosphate (R01229, EC 2.4.2.8). Catalysed by hypoxanthine phosphoribosyltransferase: hpt (K1X41_04950).
- Xanthine <=> Xanthosine 5'-phosphate. Xanthosine 5'-phosphate + Diphosphate <=> Xanthine + 5-Phospho-alpha-D-ribose 1-diphosphate (R02142, EC 2.4.2.8). Catalysed by hypoxanthine phosphoribosyltransferase: hpt.
- Xanthosine 5'-phosphate <=> Xanthosine. Xanthosine 5'-phosphate + H2O <=> Xanthosine + Orthophosphate (R02719, EC 3.1.3.5). Catalysed by 5'-nucleotidase: K1X41_09225; 5'-nucleotidase: K1X41_10940.
- Xanthosine <=> Xanthine. Xanthosine + Orthophosphate <=> Xanthine + alpha-D-Ribose 1-phosphate (R02297, EC 2.4.2.1). Catalysed by purine-nucleoside phosphorylase: K1X41_06835.
- dGTP <=> dGMP. dGTP + H2O <=> dGMP + Diphosphate (R01855, EC 3.6.1.-). Catalysed by XTP/dITP diphosphohydrolase: rdgB (K1X41_00180).
- dGTP <=> Deoxyguanosine. dGTP + H2O <=> Deoxyguanosine + Triphosphate (R01856, EC 3.1.5.1). Catalysed by dGTPase: K1X41_01540, dgt (K1X41_11185).
- Deoxyguanosine <=> dGMP. dGMP + H2O <=> Deoxyguanosine + Orthophosphate (R01968, EC 3.1.3.5). Catalysed by 5'-nucleotidase: K1X41_09225; 5'-nucleotidase: K1X41_10940.
- Deoxyguanosine <=> Guanine. Deoxyguanosine + Orthophosphate <=> Guanine + 2-Deoxy-D-ribose 1-phosphate (R01969, EC 2.4.2.1). Catalysed by purine-nucleoside phosphorylase: K1X41_06835.
- Dihydrofolate <=> Folate. Dihydrofolate + NAD+ <=> Folate + NADH + H+ (R02235, EC 1.5.1.3). Catalysed by dihydrofolate reductase: K1X41_04085.
- Folate <=> Tetrahydrofolate. Tetrahydrofolate + 2 NAD+ <=> Folate + 2 NADH + 2 H+ (R00937, EC 1.5.1.3). Catalysed by dihydrofolate reductase: K1X41_04085.
- Tetrahydrofolate <=> 10-Formyltetrahydrofolate. 10-Formyltetrahydrofolate + H2O <=> Formate + Tetrahydrofolate (R00944, EC 3.5.1.10). Catalysed by formyltetrahydrofolate deformylase: purU (K1X41_07455).
- Folinic acid <=> 5,10-Methenyltetrahydrofolate. ATP + Folinic acid + H+ <=> ADP + Orthophosphate + 5,10-Methenyltetrahydrofolate (R02301, EC 6.3.3.2). Catalysed by 5-formyltetrahydrofolate cyclo-ligase: K1X41_11930.
- Tetrahydrofolate <=> 10-Formyltetrahydrofolate. L-Methionyl-tRNA + 10-Formyltetrahydrofolate <=> Tetrahydrofolate + N-Formylmethionyl-tRNA (R03940, EC 2.1.2.9). Catalysed by methionyl-tRNA formyltransferase: K1X41_02600.
- Tetrahydrofolate <=> 5,10-Methenyltetrahydrofolate. 5'-Phosphoribosylglycinamide + 5,10-Methenyltetrahydrofolate + H2O <=> 5'-Phosphoribosyl-N-formylglycinamide + Tetrahydrofolate (R04326, EC 2.1.2.2). Catalysed by phosphoribosylglycinamide formyltransferase 1: purN.
- Folate <=> Tetrahydrofolate. Tetrahydrofolate + 2 NADP+ <=> Folate + 2 NADPH + 2 H+ (R00940, EC 1.5.1.3). Catalysed by dihydrofolate reductase: K1X41_04085.
- Dihydrofolate <=> Folate. Dihydrofolate + NADP+ <=> Folate + NADPH + H+ (R02236, EC 1.5.1.3). Catalysed by dihydrofolate reductase: K1X41_04085.
- L-Methionine <=> Methanethiol. O-Acetyl-L-homoserine + Methanethiol <=> L-Methionine + Acetate (R00651, EC 2.5.1.49). Catalysed by O-acetylhomoserine (thiol)-lyase: K1X41_04690, K1X41_11135.
- Adenylyl sulfate <=> P1,P4-Bis(5'-adenosyl)tetraphosphate. Adenylyl sulfate + ATP <=> Sulfate + P1,P4-Bis(5'-adenosyl)tetraphosphate (R01618, EC 2.7.7.53). Catalysed by ATP adenylyltransferase: K1X41_01505.
- Adenosine <=> Adenine. Adenosine + Orthophosphate <=> Adenine + alpha-D-Ribose 1-phosphate (R01561, EC 2.4.2.1). Catalysed by purine-nucleoside phosphorylase: K1X41_06835.
- AMP <=> Adenine. AMP + Diphosphate <=> Adenine + 5-Phospho-alpha-D-ribose 1-diphosphate (R00190, EC 2.4.2.7). Catalysed by adenine phosphoribosyltransferase: K1X41_10665.
- P1,P4-Bis(5'-adenosyl)tetraphosphate <=> ADP. ADP + ATP <=> Orthophosphate + P1,P4-Bis(5'-adenosyl)tetraphosphate (R00126, EC 2.7.7.53). Catalysed by ATP adenylyltransferase: K1X41_01505.
- 3',5'-Cyclic AMP <=> AMP. 3',5'-Cyclic AMP + H2O <=> AMP (R00191, EC 3.1.4.53). Catalysed by 3',5'-cyclic-AMP phosphodiesterase: K1X41_07480.
- dATP <=> dADP. dATP + Pyruvate <=> dADP + Phosphoenolpyruvate (R01138, EC 2.7.1.40). Catalysed by pyruvate kinase: pyk.
- dADP <=> dAMP. ATP + dAMP <=> ADP + dADP (R01547, EC 2.7.4.3). Catalysed by adenylate kinase: K1X41_12760.
- dAMP <=> Deoxyadenosine. dAMP + H2O <=> Deoxyadenosine + Orthophosphate (R02088, EC 3.1.3.5). Catalysed by 5'-nucleotidase: K1X41_09225; 5'-nucleotidase: K1X41_10940.
- Deoxyadenosine <=> Adenine. Deoxyadenosine + Orthophosphate <=> Adenine + 2-Deoxy-D-ribose 1-phosphate (R02557, EC 2.4.2.1). Catalysed by purine-nucleoside phosphorylase: K1X41_06835.
- Methanesulfonic acid <=> Sulfite. Methanesulfonic acid + Reduced FMN + Oxygen <=> FMN + Sulfite + H2O + Formaldehyde (R10206, EC 1.14.14.34, 1.14.14.5). Catalysed by FMN reductase: K1X41_06730, K1X41_07530.
- 1-(5'-Phosphoribosyl)-5-amino-4-imidazolecarboxamide <=> 5-Amino-4-imidazolecarboxyamide. 1-(5'-Phosphoribosyl)-5-amino-4-imidazolecarboxamide + Diphosphate <=> 5-Amino-4-imidazolecarboxyamide + 5-Phospho-alpha-D-ribose 1-diphosphate (R04378, EC 2.4.2.7). Catalysed by adenine phosphoribosyltransferase: K1X41_10665.
- Inosine <=> Hypoxanthine. Inosine + H2O <=> Hypoxanthine + D-Ribose (R01770, EC 3.2.2.2). Catalysed by inosine/uridine nucleosidase: K1X41_14980.
- Hypoxanthine <=> Deoxyinosine. Deoxyinosine + Orthophosphate <=> Hypoxanthine + 2-Deoxy-D-ribose 1-phosphate (R02748, EC 2.4.2.1). Catalysed by purine-nucleoside phosphorylase: K1X41_06835.
- IMP <=> Hypoxanthine. IMP + Diphosphate <=> Hypoxanthine + 5-Phospho-alpha-D-ribose 1-diphosphate (R01132, EC 2.4.2.8). Catalysed by hypoxanthine phosphoribosyltransferase: hpt.
- Dimethylallyl diphosphate <=> tRNA containing 6-isopentenyladenosine. Dimethylallyl diphosphate + tRNA adenine <=> Diphosphate + tRNA containing 6-isopentenyladenosine (R01122, EC 2.5.1.75). Catalysed by tRNA dimethylallyltransferase: miaA (K1X41_03955).
- 3-Methyl-2-oxobutanoic acid <=> L-Valine. L-Valine + Pyruvate <=> 3-Methyl-2-oxobutanoic acid + L-Alanine (R01215, EC 2.6.1.66). Catalysed by alanine-synthesizing transaminase: K1X41_10105.
- 3-Methyl-2-oxobutanoic acid <=> [Dihydrolipoyllysine-residue (2-methylpropanoyl)transferase] S-(2-methylpropanoyl)dihydrolipoyllysine. 3-Methyl-2-oxobutanoic acid + Enzyme N6-(lipoyl)lysine <=> [Dihydrolipoyllysine-residue (2-methylpropanoyl)transferase] S-(2-methylpropanoyl)dihydrolipoyllysine + CO2 (R01701, EC 1.2.4.4). Catalysed by 2-oxoisovalerate dehydrogenase E1 component subunit alpha: pdhA, K1X41_09240; 2-oxoisovalerate dehydrogenase E1 component subunit beta: K1X41_05005, K1X41_09245; 2-oxoisovalerate dehydrogenase E1 component: K1X41_09570.
- 2-Oxobutanoate <=> 2-(alpha-Hydroxypropyl)thiamine diphosphate. 2-Oxobutanoate + Thiamin diphosphate <=> 2-(alpha-Hydroxypropyl)thiamine diphosphate + CO2 (R10996, EC 1.2.4.4). Catalysed by 2-oxoisovalerate dehydrogenase E1 component subunit alpha: pdhA, K1X41_09240; 2-oxoisovalerate dehydrogenase E1 component subunit beta: K1X41_05005, K1X41_09245; 2-oxoisovalerate dehydrogenase E1 component: K1X41_09570.
- 2-(alpha-Hydroxypropyl)thiamine diphosphate <=> Enzyme N6-(S-propyldihydrolipoyl)lysine. 2-(alpha-Hydroxypropyl)thiamine diphosphate + Enzyme N6-(lipoyl)lysine <=> Enzyme N6-(S-propyldihydrolipoyl)lysine + Thiamin diphosphate (R10997, EC 1.2.4.4). Catalysed by 2-oxoisovalerate dehydrogenase E1 component subunit alpha: pdhA, K1X41_09240; 2-oxoisovalerate dehydrogenase E1 component subunit beta: K1X41_05005, K1X41_09245; 2-oxoisovalerate dehydrogenase E1 component: K1X41_09570.
- (S)-3-Methyl-2-oxopentanoic acid <=> [Dihydrolipoyllysine-residue (2-methylpropanoyl)transferase] S-(2-methylbutanoyl)dihydrolipoyllysine. (S)-3-Methyl-2-oxopentanoic acid + Enzyme N6-(lipoyl)lysine <=> [Dihydrolipoyllysine-residue (2-methylpropanoyl)transferase] S-(2-methylbutanoyl)dihydrolipoyllysine + CO2 (R04225, EC 1.2.4.4). Catalysed by 2-oxoisovalerate dehydrogenase E1 component subunit alpha: pdhA, K1X41_09240; 2-oxoisovalerate dehydrogenase E1 component subunit beta: K1X41_05005, K1X41_09245; 2-oxoisovalerate dehydrogenase E1 component: K1X41_09570.
- (S)-2-Methylbutanoyl-CoA <=> [Dihydrolipoyllysine-residue (2-methylpropanoyl)transferase] S-(2-methylbutanoyl)dihydrolipoyllysine. (S)-2-Methylbutanoyl-CoA + Enzyme N6-(dihydrolipoyl)lysine <=> CoA + [Dihydrolipoyllysine-residue (2-methylpropanoyl)transferase] S-(2-methylbutanoyl)dihydrolipoyllysine (R03174, EC 2.3.1.168). Catalysed by 2-oxoisovalerate dehydrogenase E2 component (dihydrolipoyl transacylase): K1X41_05010, K1X41_09250.
- D-Fructose 1-phosphate <=> Glycerone phosphate. D-Fructose 1-phosphate <=> Glycerone phosphate + D-Glyceraldehyde (R02568, EC 4.1.2.13). Catalysed by fructose-bisphosphate aldolase, class II: fbaA.
- beta-D-Glucose <=> beta-D-Glucose 6-phosphate. ATP + beta-D-Glucose <=> ADP + beta-D-Glucose 6-phosphate (R01600, EC 2.7.1.2). Catalysed by glucokinase: K1X41_07350.
- CMP <=> Cytidine. CMP + H2O <=> Cytidine + Orthophosphate (R00511, EC 3.1.3.5). Catalysed by 5'-nucleotidase: K1X41_09225; 5'-nucleotidase: K1X41_10940.
- Cytidine <=> Uridine. Cytidine + H2O <=> Uridine + Ammonia (R01878, EC 3.5.4.5). Catalysed by cytidine deaminase: K1X41_09925.
- Uridine <=> Uracil. Uridine + H2O <=> Uracil + D-Ribose (R01080, EC 3.2.2.3). Catalysed by pyrimidine-specific ribonucleoside hydrolase: K1X41_14985; inosine/uridine nucleosidase: K1X41_14980.
- Uracil <=> Cytosine. Cytosine + H2O <=> Uracil + Ammonia (R00974, EC 3.5.4.1). Catalysed by cytosine/creatinine deaminase: K1X41_08255.
- Uracil <=> Pseudouridine 5'-phosphate. Uracil + D-Ribose 5-phosphate <=> Pseudouridine 5'-phosphate + H2O (R01055, EC 4.2.1.70). Catalysed by pseudouridylate synthase: K1X41_14955.
- Cytidine <=> Cytosine. Cytidine + H2O <=> Cytosine + D-Ribose (R02137, EC 3.2.2.8). Catalysed by pyrimidine-specific ribonucleoside hydrolase: K1X41_14985.
- CDP <=> CMP. ATP + CMP <=> ADP + CDP (R00512, EC 2.7.4.25). Catalysed by CMP/dCMP kinase: cmk (K1X41_05690).
- dCTP <=> dUTP. dCTP + H2O <=> dUTP + Ammonia (R02325, EC 3.5.4.13). Catalysed by dCTP deaminase: dcd (K1X41_09530).
- L-Serine <=> Dehydroalanine. L-Serine <=> Dehydroalanine + H2O (R00590, EC 4.3.1.17). Catalysed by L-serine dehydratase: K1X41_13805.
- L-Serine <=> 5,10-Methylenetetrahydromethanopterin. L-Serine + 5,6,7,8-Tetrahydromethanopterin <=> 5,10-Methylenetetrahydromethanopterin + Glycine + H2O (R09099, EC 2.1.2.1). Catalysed by glycine hydroxymethyltransferase: K1X41_07445, K1X41_13800.
- Chitin <=> N-Acetyl-D-glucosamine. Chitin + H2O <=> N-Acetyl-D-glucosamine + Chitin (R01206, EC 3.2.1.14). Catalysed by chitinase: K1X41_07155.
- Chitin <=> Chitobiose. Chitin + H2O <=> Chitobiose + Chitin (R02334, EC 3.2.1.14). Catalysed by chitinase: K1X41_07155.
- Chitobiose <=> N-Acetyl-D-glucosamine. Chitobiose + H2O <=> 2 N-Acetyl-D-glucosamine (R00022, EC 3.2.1.52). Catalysed by beta-N-acetylhexosaminidase: K1X41_07345.
- Uroporphyrinogen I <=> Coproporphyrinogen I. Uroporphyrinogen I <=> Coproporphyrinogen I + 4 CO2 (R04972, EC 4.1.1.37). Catalysed by uroporphyrinogen decarboxylase: hemE.
- Heme <=> Heme O. Heme + H2O + trans,trans-Farnesyl diphosphate <=> Heme O + Diphosphate (R07411, EC 2.5.1.141). Catalysed by heme o synthase: cyoE (K1X41_00510), K1X41_01760.
- Heme O <=> Heme A. Heme O + H2O + 2 Acceptor <=> Heme A + 2 Reduced acceptor (R07412, EC 1.17.99.9). Catalysed by heme a synthase: K1X41_01765.
- Heme <=> Biliverdin. Heme + 6 Reduced ferredoxin + 3 Oxygen + 6 H+ <=> Biliverdin + Fe2+ + CO + 6 Oxidized ferredoxin + 3 H2O (R11579, EC 1.14.15.20). Catalysed by heme oxygenase (biliverdin-producing, ferredoxin): K1X41_06560, K1X41_07860.
- L-Proline <=> D-Proline (R01255, EC 5.1.1.4). Catalysed by proline racemase: K1X41_04760.
- alpha-D-Ribose 1-phosphate <=> D-Ribose 5-phosphate (R01057, EC 5.4.2.2). Catalysed by phosphoglucomutase: pgm.
- UMP <=> Uridine. UMP + H2O <=> Uridine + Orthophosphate (R00963, EC 3.1.3.5). Catalysed by 5'-nucleotidase: K1X41_09225; 5'-nucleotidase: K1X41_10940.
- UMP <=> Uracil. UMP + Diphosphate <=> Uracil + 5-Phospho-alpha-D-ribose 1-diphosphate (R00966, EC 2.4.2.9). Catalysed by uracil phosphoribosyltransferase: upp (K1X41_07745); pyrimidine operon attenuation protein / uracil phosphoribosyltransferase: pyrR (K1X41_00945).
- Thiamin diphosphate <=> Thiamin monophosphate. Thiamin diphosphate + H2O <=> Thiamin monophosphate + Orthophosphate (R00615, EC 3.6.1.-). Catalysed by ribosome biogenesis GTPase / thiamine phosphate phosphatase: rsgA.
- Thiamin diphosphate <=> Thiamin triphosphate. Thiamin diphosphate + ADP <=> Thiamin triphosphate + AMP (R11319, EC 2.7.4.3). Catalysed by adenylate kinase: K1X41_12760.
- 1-Phosphatidyl-D-myo-inositol <=> Inositol 1-phosphate. 1-Phosphatidyl-D-myo-inositol + H2O <=> Inositol 1-phosphate + 1,2-Diacyl-sn-glycerol (R03332, EC 3.1.4.3). Catalysed by phospholipase C: K1X41_14145.
- Inositol 1-phosphate <=> myo-Inositol. Inositol 1-phosphate + H2O <=> myo-Inositol + Orthophosphate (R01185, EC 3.1.3.25). Catalysed by myo-inositol-1(or 4)-monophosphatase: K1X41_00725, K1X41_04410.
- myo-Inositol <=> 2,4,6/3,5-Pentahydroxycyclohexanone. myo-Inositol + NAD+ <=> 2,4,6/3,5-Pentahydroxycyclohexanone + NADH + H+ (R01183, EC 1.1.1.18). Catalysed by myo-inositol 2-dehydrogenase / D-chiro-inositol 1-dehydrogenase: iolG (K1X41_09360).
- 2,4,6/3,5-Pentahydroxycyclohexanone <=> 3D-3,5/4-Trihydroxycyclohexane-1,2-dione. 2,4,6/3,5-Pentahydroxycyclohexanone <=> 3D-3,5/4-Trihydroxycyclohexane-1,2-dione + H2O (R02782, EC 4.2.1.44). Catalysed by inosose dehydratase: K1X41_09310, K1X41_09425.
- 3D-3,5/4-Trihydroxycyclohexane-1,2-dione <=> 5-Deoxy-D-glucuronate. 3D-3,5/4-Trihydroxycyclohexane-1,2-dione + H2O <=> 5-Deoxy-D-glucuronate (R08603, EC 3.7.1.22). Catalysed by 3D-(3,5/4)-trihydroxycyclohexane-1,2-dione acylhydrolase (decyclizing): iolD (K1X41_09385).
- 5-Deoxy-D-glucuronate <=> 2-Deoxy-5-keto-D-gluconic acid (R08503, EC 5.3.1.30). Catalysed by 5-deoxy-glucuronate isomerase: iolB (K1X41_09300).
- 2-Polyprenyl-6-methoxy-1,4-benzoquinone <=> 2-Polyprenyl-3-methyl-6-methoxy-1,4-benzoquinone. 2-Polyprenyl-6-methoxy-1,4-benzoquinone + S-Adenosyl-L-methionine <=> 2-Polyprenyl-3-methyl-6-methoxy-1,4-benzoquinone + S-Adenosyl-L-homocysteine (R08774). Catalysed by demethylmenaquinone methyltransferase / 2-methoxy-6-polyprenyl-1,4-benzoquinol methylase: K1X41_10775.
- Links Ubiquinol and Ubiquinone. 2 Ubiquinol + Oxygen + 4 H+ <=> 2 Ubiquinone + 2 H2O + 4 H+ (R11325, EC 7.1.1.7). Catalysed by cytochrome bd ubiquinol oxidase subunit I: K1X41_00620; cytochrome bd ubiquinol oxidase subunit II: cydB (K1X41_00625).
- meso-2,6-Diaminoheptanedioate <=> UDP-N-acetylmuramoyl-L-alanyl-gamma-D-glutamyl-meso-2,6-diaminopimelate. ATP + UDP-N-acetylmuramoyl-L-alanyl-D-glutamate + meso-2,6-Diaminoheptanedioate <=> ADP + Orthophosphate + UDP-N-acetylmuramoyl-L-alanyl-gamma-D-glutamyl-meso-2,6-diaminopimelate (R02788, EC 6.3.2.13). Catalysed by UDP-N-acetylmuramoyl-L-alanyl-D-glutamate--2,6-diaminopimelate ligase: K1X41_02760.
- UDP-N-acetylmuramoyl-L-alanyl-gamma-D-glutamyl-meso-2,6-diaminopimelate <=> UDP-N-acetylmuramoyl-L-alanyl-D-glutamyl-6-carboxy-L-lysyl-D-alanyl-D-alanine. ATP + UDP-N-acetylmuramoyl-L-alanyl-gamma-D-glutamyl-meso-2,6-diaminopimelate + D-Alanyl-D-alanine <=> ADP + Orthophosphate + UDP-N-acetylmuramoyl-L-alanyl-D-glutamyl-6-carboxy-L-lysyl-D-alanyl-D-alanine (R04617, EC 6.3.2.10). Catalysed by UDP-N-acetylmuramoyl-tripeptide--D-alanyl-D-alanine ligase: K1X41_02755.
- UDP-N-acetylmuramoyl-L-alanyl-D-glutamyl-6-carboxy-L-lysyl-D-alanyl-D-alanine <=> Undecaprenyl-diphospho-N-acetylmuramoyl-L-alanyl-D-glutamyl-meso-2,6-diaminopimeloyl-D-alanyl-D-alanine. UDP-N-acetylmuramoyl-L-alanyl-D-glutamyl-6-carboxy-L-lysyl-D-alanyl-D-alanine + di-trans,poly-cis-Undecaprenyl phosphate <=> UMP + Undecaprenyl-diphospho-N-acetylmuramoyl-L-alanyl-D-glutamyl-meso-2,6-diaminopimeloyl-D-alanyl-D-alanine (R05630, EC 2.7.8.13). Catalysed by phospho-N-acetylmuramoyl-pentapeptide-transferase: mraY (K1X41_02750).
- Undecaprenyl-diphospho-N-acetylmuramoyl-L-alanyl-D-glutamyl-meso-2,6-diaminopimeloyl-D-alanyl-D-alanine <=> Undecaprenyl-diphospho-N-acetylmuramoyl-(N-acetylglucosamine)-L-alanyl-D-glutamyl-meso-2,6-diaminopimeloyl-D-alanyl-D-alanine. Undecaprenyl-diphospho-N-acetylmuramoyl-L-alanyl-D-glutamyl-meso-2,6-diaminopimeloyl-D-alanyl-D-alanine + UDP-N-acetyl-alpha-D-glucosamine <=> Undecaprenyl-diphospho-N-acetylmuramoyl-(N-acetylglucosamine)-L-alanyl-D-glutamyl-meso-2,6-diaminopimeloyl-D-alanyl-D-alanine + UDP (R05032, EC 2.4.1.227). Catalysed by UDP-N-acetylglucosamine--N-acetylmuramyl-(pentapeptide) pyrophosphoryl-undecaprenol N-acetylglucosamine transferase: K1X41_00070.
- D-Glucuronolactone <=> D-Glucarate. D-Glucuronolactone + NAD+ + 2 H2O <=> D-Glucarate + NADH + H+ (R02957, EC 1.2.1.3). Catalysed by aldehyde dehydrogenase (NAD+): K1X41_06250.
- L-Xylulose <=> L-Xylulose 1-phosphate. ATP + L-Xylulose <=> ADP + L-Xylulose 1-phosphate (R01902, EC 2.7.1.5). Catalysed by rhamnulokinase: K1X41_09760.
- Indole-3-acetaldehyde <=> Indole-3-acetate. Indole-3-acetaldehyde + NAD+ + H2O <=> Indole-3-acetate + NADH + H+ (R02678, EC 1.2.1.3). Catalysed by aldehyde dehydrogenase (NAD+): K1X41_06250.
- (Indol-3-yl)acetamide <=> Indole-3-acetate. (Indol-3-yl)acetamide + H2O <=> Indole-3-acetate + Ammonia (R03096, EC 3.5.1.4, 3.5.1.-). Catalysed by amidase: K1X41_10870, K1X41_14245; indoleacetamide hydrolase: K1X41_07630.
- 3-Indoleacetonitrile <=> Indole-3-acetate. 3-Indoleacetonitrile + 2 H2O <=> Indole-3-acetate + Ammonia (R03093, EC 3.5.5.1). Catalysed by nitrilase: K1X41_10075.
- Phenylacetyl-CoA <=> Phenylacetic acid. Phenylacetyl-CoA + H2O <=> Phenylacetic acid + CoA (R09840, EC 3.1.2.-). Catalysed by acyl-CoA thioesterase: paaI (K1X41_05045).
- L-Formylkynurenine <=> Formylanthranilate. L-Formylkynurenine + H2O <=> Formylanthranilate + L-Alanine (R03936, EC 3.7.1.3). Catalysed by kynureninase: K1X41_00665.
- Anthranilate <=> L-Kynurenine. L-Kynurenine + H2O <=> Anthranilate + L-Alanine (R00987, EC 3.7.1.3). Catalysed by kynureninase: K1X41_00665.
- 3-Hydroxyanthranilate <=> Cinnavalininate. 2 3-Hydroxyanthranilate + 4 Oxygen <=> Cinnavalininate + 2 Superoxide + 2 Hydrogen peroxide + 2 H+ (R02670, EC 1.11.1.6). Catalysed by catalase: K1X41_11680.
- Nicotinate D-ribonucleotide <=> Nicotinate. Nicotinate D-ribonucleotide + Diphosphate + ADP + Orthophosphate <=> Nicotinate + 5-Phospho-alpha-D-ribose 1-diphosphate + ATP + H2O + H+ (R01724, EC 6.3.4.21). Catalysed by nicotinate phosphoribosyltransferase: K1X41_15025.
- Nicotinate <=> Nicotinamide. Nicotinamide + H2O <=> Nicotinate + Ammonia (R01268, EC 3.5.1.19). Catalysed by nicotinamidase/pyrazinamidase: K1X41_14745.
- Nicotinate D-ribonucleotide <=> Nicotinate D-ribonucleoside. Nicotinate D-ribonucleotide + H2O <=> Nicotinate D-ribonucleoside + Orthophosphate (R03346, EC 3.1.3.5). Catalysed by 5'-nucleotidase: K1X41_09225; 5'-nucleotidase: K1X41_10940.
- Nicotinate D-ribonucleoside <=> Nicotinate. Nicotinate D-ribonucleoside + Orthophosphate <=> Nicotinate + alpha-D-Ribose 1-phosphate + H+ (R02295, EC 2.4.2.1). Catalysed by purine-nucleoside phosphorylase: K1X41_06835.
- NAD+ <=> NADP+. ATP + NAD+ <=> ADP + NADP+ (R00104, EC 2.7.1.23). Catalysed by NAD+ kinase: K1X41_05745.
- dGDP <=> dGTP. dGTP + Pyruvate <=> dGDP + Phosphoenolpyruvate (R01858, EC 2.7.1.40). Catalysed by pyruvate kinase: pyk.
- dGDP <=> dGMP. ATP + dGMP <=> ADP + dGDP (R02090, EC 2.7.4.8). Catalysed by guanylate kinase: gmk.
- dCDP <=> dCMP. ATP + dCMP <=> ADP + dCDP (R01665, EC 2.7.4.25). Catalysed by CMP/dCMP kinase: cmk.
- Links Enzyme N6-(lipoyl)lysine + 4-Methyl-2-oxopentanoate and [Dihydrolipoyllysine-residue (2-methylpropanoyl)transferase] S-(3-methylbutanoyl)dihydrolipoyllysine. 4-Methyl-2-oxopentanoate + Enzyme N6-(lipoyl)lysine <=> [Dihydrolipoyllysine-residue (2-methylpropanoyl)transferase] S-(3-methylbutanoyl)dihydrolipoyllysine + CO2 (R01702, EC 1.2.4.4). Catalysed by 2-oxoisovalerate dehydrogenase E1 component subunit alpha: pdhA, K1X41_09240; 2-oxoisovalerate dehydrogenase E1 component subunit beta: K1X41_05005, K1X41_09245; 2-oxoisovalerate dehydrogenase E1 component: K1X41_09570.
- L-Alanine <=> Pyruvate. L-Alanine + NAD+ + H2O <=> Pyruvate + Ammonia + NADH + H+ (R00396, EC 1.4.1.1). Catalysed by alanine dehydrogenase: ald (K1X41_14735).
- L-Alanine <=> D-Alanine (R00401, EC 5.1.1.1). Catalysed by alanine racemase: alr (K1X41_00065), alr (K1X41_12845).
- 2,3-Dihydroxytoluene <=> 2-Hydroxy-6-keto-2,4-heptadienoate. 2,3-Dihydroxytoluene + Oxygen <=> 2-Hydroxy-6-keto-2,4-heptadienoate (R04089, EC 1.13.11.2). Catalysed by catechol 2,3-dioxygenase: K1X41_05605, K1X41_11350.
- 4-Guanidinobutanamide <=> 4-Guanidinobutanoate. 4-Guanidinobutanamide + H2O <=> 4-Guanidinobutanoate + Ammonia (R03180, EC 3.5.1.4). Catalysed by amidase: K1X41_10870, K1X41_14245.
- 5-Guanidino-2-oxopentanoate <=> 4-Guanidinobutanal. 5-Guanidino-2-oxopentanoate <=> 4-Guanidinobutanal + CO2 (R03178, EC 4.1.1.75). Catalysed by 5-guanidino-2-oxopentanoate decarboxylase: K1X41_11780, K1X41_12460.
- 4-Guanidinobutanal <=> 4-Guanidinobutanoate. 4-Guanidinobutanal + NAD+ + H2O <=> 4-Guanidinobutanoate + NADH + H+ (R03177, EC 1.2.1.54). Catalysed by 4-guanidinobutyraldehyde dehydrogenase / NAD-dependent aldehyde dehydrogenase: K1X41_04045.
- Indole <=> L-Tryptophan. L-Serine + Indole <=> L-Tryptophan + H2O (R00674, EC 4.2.1.20). Catalysed by tryptophan synthase alpha chain: trpA; tryptophan synthase beta chain: trpB.
- Pyridoxal phosphate <=> Pyridoxamine phosphate. Pyridoxamine phosphate + H2O + Oxygen <=> Pyridoxal phosphate + Ammonia + Hydrogen peroxide (R00277, EC 1.4.3.5). Catalysed by pyridoxamine 5'-phosphate oxidase: K1X41_08445.
- Pyridoxamine phosphate <=> Pyridoxamine. ATP + Pyridoxamine <=> ADP + Pyridoxamine phosphate (R02493, EC 2.7.1.35). Catalysed by pyridoxine kinase: pdxY.
- 2-Dehydro-3-deoxy-D-gluconate <=> (4S)-4,6-Dihydroxy-2,5-dioxohexanoate. 2-Dehydro-3-deoxy-D-gluconate + NAD+ <=> (4S)-4,6-Dihydroxy-2,5-dioxohexanoate + NADH + H+ (R01542, EC 1.1.1.127). Catalysed by 2-dehydro-3-deoxy-D-gluconate 5-dehydrogenase: K1X41_09695.
- O-Phospho-L-serine <=> L-Cysteine. O-Phospho-L-serine + Hydrogen sulfide <=> L-Cysteine + Orthophosphate (R07274, EC 2.5.1.47). Catalysed by cysteine synthase: cysK.
- Thymidine <=> dTMP. dTMP + H2O <=> Thymidine + Orthophosphate (R01569, EC 3.1.3.5). Catalysed by 5'-nucleotidase: K1X41_09225; 5'-nucleotidase: K1X41_10940.
- 3-Oxopimeloyl-CoA <=> Glutaryl-CoA. 3-Oxopimeloyl-CoA + CoA <=> Glutaryl-CoA + Acetyl-CoA (R05586, EC 2.3.1.16). Catalysed by acetyl-CoA acyltransferase: K1X41_01335.
